AGORA2 Streptococcus parasanguinis F0405: Phenylalanine metabolism
Organism: Streptococcus parasanguinis F0405
13 reactions and 18 genes.

1. 3-deoxy-D-arabino-heptulosonate 7-phosphate synthetase (DDPA), EC 4.1.2.15
   D-Erythrose 4-phosphate + H2O + Phosphoenolpyruvate => 2-Dehydro-3-deoxy-D-arabino-heptonate 7-phosphate + phosphate  (cytosol)
   Genes: HMPREF9626_RS09060 and unknown genes

2. 3-dehydroquinate synthase (DHQS), EC 4.2.3.4
   2-Dehydro-3-deoxy-D-arabino-heptonate 7-phosphate => 3-Dehydroquinate + phosphate  (cytosol)
   Genes: WP_037615678.1 or HMPREF9626_RS05880

3. 3-dehydroquinate dehydratase, irreversible (DHQTi), EC 4.2.1.10
   3-Dehydroquinate => 3-Dehydroshikimate + H2O  (cytosol)
   Genes: HMPREF9626_RS05890 or WP_003002816.1

4. shikimate dehydrogenase (SHK3Dr), EC 1.1.1.25
   3-Dehydroshikimate + H+ + NADPH <=> NADP+ + Shikimate  (cytosol)
   Genes: HMPREF9626_RS05885 or WP_003003456.1

5. shikimate kinase (SHKK), EC 2.7.1.71
   ATP + Shikimate => ADP + H+ + Shikimate 5-phosphate  (cytosol)
   Genes: 905067.3.1182_1.peg

6. 3-phosphoshikimate 1-carboxyvinyltransferase (PSCVT), EC 2.5.1.19
   Phosphoenolpyruvate + Shikimate 5-phosphate <=> 5-O-(1-Carboxyvinyl)-3-phosphoshikimate + phosphate  (cytosol)
   Genes: 905067.3.1183.peg

7. chorismate synthase (CHORS), EC 4.2.3.5
   5-O-(1-Carboxyvinyl)-3-phosphoshikimate => chorismate + phosphate  (cytosol)
   Genes: 905067.3.1186_9.peg

8. chorismate mutase (CHORM), EC 5.4.99.5
   chorismate => Prephenate  (cytosol)
   Genes: 905067.3.1125_10.peg

9. L-arogenate:2-oxoglutarate aminotransferase (LARGNAT), EC 2.6.1.57
   L-Arogenate + Oxaloacetate <=> L-aspartate + Prephenate  (cytosol)
   Genes: 905067.3.144_21.peg or 905067.3.513_18.peg

10. prephenate dehydratase (PPNDH), EC 4.2.1.51
   H+ + Prephenate => CO2 + H2O + keto-phenylpyruvate  (cytosol)
   Genes: 905067.3.1181_13.peg

11. Phenylalanine Transaminase (PHETA1), EC 2.6.1.1, 2.6.1.42, 2.6.1.5, 2.6.1.57, 2.6.1.58, 2.6.1.9
   2-Oxoglutarate + L-phenylalanine <=> L-glutamate + keto-phenylpyruvate  (cytosol)
   Genes: 905067.3.144_21.peg or 905067.3.513_18.peg

12. L-Phenylalanine Carboxy-Lyase (PHYCBOXL), EC 4.1.1.28, 4.1.1.53
   H+ + L-phenylalanine => CO2 + 2-phenylethanamine  (cytosol)
   Genes: WP_037615558.1 or HMPREF9626_RS03885

13. L-Phenylalanine ammonia-lyase (PhAL)
   L-phenylalanine <=> trans-Cinnamate + Ammonium  (cytosol)
   Genes: HMPREF9626_RS08870 or WP_003005267.1

Genes: 905067.3.1125_10.peg, 905067.3.1186_9.peg, HMPREF9626_RS09060, WP_037615678.1, HMPREF9626_RS05880, HMPREF9626_RS05890, WP_003002816.1, 905067.3.144_21.peg, 905067.3.513_18.peg, WP_037615558.1, HMPREF9626_RS03885, 905067.3.1181_13.peg, 905067.3.1183.peg, HMPREF9626_RS08870, WP_003005267.1, HMPREF9626_RS05885, WP_003003456.1, 905067.3.1182_1.peg